Cardiolipin Biosynthesis CL(i-14:0/i-14:0/17:0/24:0) (SMP0504616)

Organism: Mus musculus
Category: Metabolite Pathway / Metabolic

Description:
Cardiolipin (CL) is an important component of the inner mitochondrial membrane where it constitutes about 20% of the total lipid composition. It is essential for the optimal function of numerous enzymes that are involved in mitochondrial energy metabolism (Wikipedia). Cardiolipin biosynthesis occurs mainly in the mitochondria, but there also exists an alternative synthesis route for CDP-diacylglycerol that takes place in the endoplasmic reticulum. This second route may supplement this pathway. All membrane-localized enzymes are coloured dark green in the image. First, dihydroxyacetone phosphate (or glycerone phosphate) from glycolysis is used by the cytosolic enzyme glycerol-3-phosphate dehydrogenase [NAD(+)] to synthesize sn-glycerol 3-phosphate. Second, the mitochondrial outer membrane enzyme glycerol-3-phosphate acyltransferase esterifies an acyl-group to the sn-1 position of sn-glycerol 3-phosphate to form 1-acyl-sn-glycerol 3-phosphate (lysophosphatidic acid or LPA). Third, the enzyme 1-acyl-sn-glycerol-3-phosphate acyltransferase converts LPA into phosphatidic acid (PA or 1,2-diacyl-sn-glycerol 3-phosphate) by esterifying an acyl-group to the sn-2 position of the glycerol backbone. PA is then transferred to the inner mitochondrial membrane to continue cardiolipin synthesis. Fourth, magnesium-dependent phosphatidate cytidylyltransferase catalyzes the conversion of PA into CDP-diacylglycerol. Fifth, CDP-diacylglycerol--glycerol-3-phosphate 3-phosphatidyltransferase synthesizes phosphatidylglycerophosphate (PGP). Sixth, phosphatidylglycerophosphatase and protein-tyrosine phosphatase dephosphorylates PGP to form phosphatidylglycerol (PG). Last, cardiolipin synthase catalyzes the synthesis of cardiolipin by transferring a phosphatidyl group from a second CDP-diacylglycerol to PG. It requires a divalent metal cation cofactor.

Reactions among these elements:
1. Dihydroxyacetone phosphate + NADH => Glycerol 3-phosphate + NAD; enzyme: Glycerol-3-phosphate dehydrogenase [NAD(+)], cytoplasmic (Gpd1)
2. Isotetradecanoyl-CoA + Glycerol 3-phosphate => Coenzyme A + LysoPA(i-14:0/0:0); enzyme: Glycerol-3-phosphate acyltransferase
3. LysoPA(i-14:0/0:0) + Isotetradecanoyl-CoA => PA(i-14:0/i-14:0) + Coenzyme A; enzyme: 1-Acyl-sn-glycerol-3-phosphate acyltransferase epsilon
4. Cytidine triphosphate + PA(i-14:0/i-14:0) => Pyrophosphate + CDP-DG(i-14:0/i-14:0); enzyme: Phosphatidate cytidylyltransferase 2
5. CDP-DG(i-14:0/i-14:0) + Glycerol 3-phosphate => PGP(i-14:0/i-14:0) + Cytidine monophosphate; enzyme: CDP-diacylglycerol--glycerol-3-phosphate 3-phosphatidyltransferase, mitochondrial

Proteins:
Glycerol-3-phosphate dehydrogenase [NAD(+)], cytoplasmic (Gpd1, P13707); Glycerol-3-phosphate dehydrogenase [NAD(+)], cytoplasmic (Gpd1, Q5DTS5); 1-Acyl-sn-glycerol-3-phosphate acyltransferase epsilon (Agpat5, Q9D1E8); 1-acyl-sn-glycerol-3-phosphate acyltransferase epsilon (Agpat5, Q8CGN6); Phosphatidate cytidylyltransferase 2 (Cds2, Q99L43); Phosphatidate cytidylyltransferase 2 (Cds2, Q6NSU1); CDP-diacylglycerol--glycerol-3-phosphate 3-phosphatidyltransferase, mitochondrial (Pgs1, Q8BHF7); CDP-diacylglycerol--glycerol-3-phosphate 3-phosphatidyltransferase, mitochondrial (Pgs1, Q8R4R7); Phosphatidylglycerophosphatase and protein-tyrosine phosphatase 1 (Ptpmt1, Q66GT5); Phosphatidylglycerophosphatase and protein-tyrosine phosphatase 1 (Ptpmt1, Q9D622); Glycerol-3-phosphate acyltransferase; Cardiolipin synthase

Genes in the diagram:
Gpam, Crls1

Metabolites:
CDP-DG(i-14:0/i-14:0); Coenzyme A; Cytidine monophosphate; Cytidine triphosphate; Dihydroxyacetone phosphate; Glycerol 3-phosphate; Hydrogen Ion; Isotetradecanoyl-CoA; LysoPA(i-14:0/0:0); NAD; NADH; PA(i-14:0/i-14:0); PG(16:0/16:0); PGP(i-14:0/i-14:0); Phosphate; Pyrophosphate; Water

References:
PMID 3027100, PMID 3755721, PMID 3015943, PMID 1721057, PMID 16682971, PMID 16141072